ecModel_batch (SysBioChalmers/EnzymeConstrained_humanModels): Biopterin metabolism
Organism: Homo sapiens
73 reactions and 12 genes.

1. (No1) (HMR_4160No1)
   GTP [cytosol] + H2O [cytosol] + 0.0071225 prot_P30793 [extracellular] -> 6-[(1S,2R)-1,2-dihydroxy-3-triphosphooxypropyl]-7,8-dihydropterin [cytosol] + formate [cytosol] + H+ [cytosol]
   Genes: GCH1

2. (No1) (HMR_4163No1)
   6-[(1S,2R)-1,2-dihydroxy-3-triphosphooxypropyl]-7,8-dihydropterin [cytosol] + 0.0086806 prot_Q03393 [extracellular] -> 6-pyruvoyltetrahydropterin [cytosol] + triphosphate [cytosol]
   Genes: PTS

3. (No1) (HMR_4165No1)
   6-pyruvoyltetrahydropterin [cytosol] + 2 H+ [cytosol] + 2 NADPH [cytosol] + 0.00017253 prot_P35270 [extracellular] -> 2 NADP+ [cytosol] + tetrahydrobiopterin [cytosol]
   Genes: SPR

4. L-Tryptophan, Tetrahydrobiopterin:Oxygen Oxidoreductase (5-Hydroxylating) (arm) (arm_r0403)
   O2 + tetrahydrobiopterin + tryptophan -> pmet_r0403  (cytosol)
   Genes: TPH1 or TPH2

5. L-Tryptophan, Tetrahydrobiopterin:Oxygen Oxidoreductase (5-Hydroxylating) (No1) (r0403No1)
   4.1275e-05 prot_P17752 [extracellular] + pmet_r0403 [cytosol] -> 5-hydroxy-L-tryptophan [cytosol] + dihydrobiopterin [cytosol] + H2O [cytosol]
   Genes: TPH1

6. HMR_8740
   5-methyl-THF + dihydrobiopterin -> 5,10-methylene-THF + H+ + tetrahydrobiopterin  (cytosol)

7. (reversible) (No1) (HMR_4165_REVNo1)
   2 NADP+ [cytosol] + tetrahydrobiopterin [cytosol] + 0.00017253 prot_P35270 [extracellular] -> 6-pyruvoyltetrahydropterin [cytosol] + 2 H+ [cytosol] + 2 NADPH [cytosol]
   Genes: SPR

8. (No1) (HMR_4166No1)
   6-pyruvoyltetrahydropterin [cytosol] + H+ [cytosol] + NADPH [cytosol] + 0.00017253 prot_P35270 [extracellular] -> 6-lactoyl-5,6,7,8-tetrahydropterin [cytosol] + NADP+ [cytosol]
   Genes: SPR

9. (No1) (HMR_4167No1)
   6-lactoyl-5,6,7,8-tetrahydropterin [cytosol] + H+ [cytosol] + NADPH [cytosol] + 0.00017253 prot_P35270 [extracellular] -> NADP+ [cytosol] + tetrahydrobiopterin [cytosol]
   Genes: SPR

10. (reversible) (No1) (HMR_4523_REVNo1)
   NADP+ [cytosol] + tetrahydrobiopterin [cytosol] + 1.3889e-06 prot_P09417 [extracellular] -> dihydrobiopterin [cytosol] + H+ [cytosol] + NADPH [cytosol]
   Genes: QDPR

11. (No1) (HMR_4523No1)
   dihydrobiopterin [cytosol] + H+ [cytosol] + NADPH [cytosol] + 1.3889e-05 prot_P09417 [extracellular] -> NADP+ [cytosol] + tetrahydrobiopterin [cytosol]
   Genes: QDPR

12. L-Tryptophan, Tetrahydrobiopterin:Oxygen Oxidoreductase (5-Hydroxylating) (No2) (r0403No2)
   4.1275e-05 prot_Q8IWU9 [extracellular] + pmet_r0403 [cytosol] -> 5-hydroxy-L-tryptophan [cytosol] + dihydrobiopterin [cytosol] + H2O [cytosol]
   Genes: TPH2

13. (arm) (arm_HMR_4816)
   6-[(1S,2R)-1,2-dihydroxy-3-triphosphooxypropyl]-7,8-dihydropterin + 3 H2O -> pmet_HMR_4816  (cytosol)
   Genes: ALPL or ALPP or ALPG or ALPI

14. (No1) (HMR_4816No1)
   2.8607e-07 prot_P05186 [extracellular] + pmet_HMR_4816 [cytosol] -> dihydroneopterin [cytosol] + 2 H+ [cytosol] + 3 Pi [cytosol]
   Genes: ALPL

15. (No2) (HMR_4816No2)
   2.8607e-07 prot_P05187 [extracellular] + pmet_HMR_4816 [cytosol] -> dihydroneopterin [cytosol] + 2 H+ [cytosol] + 3 Pi [cytosol]
   Genes: ALPP

16. (No3) (HMR_4816No3)
   2.8607e-07 prot_P10696 [extracellular] + pmet_HMR_4816 [cytosol] -> dihydroneopterin [cytosol] + 2 H+ [cytosol] + 3 Pi [cytosol]
   Genes: ALPG

17. (No4) (HMR_4816No4)
   2.8607e-07 prot_P09923 [extracellular] + pmet_HMR_4816 [cytosol] -> dihydroneopterin [cytosol] + 2 H+ [cytosol] + 3 Pi [cytosol]
   Genes: ALPI

18. (reversible) (No1) (HMR_4817_REVNo1)
   6-[(1S,2R)-1,2-dihydroxy-3-triphosphooxypropyl]-7,8-dihydropterin [cytosol] + H2O [cytosol] + 0.0071225 prot_P30793 [extracellular] -> 2,5-diamino-6-(5-triphosphoryl-3,4-trihydroxy-2-oxopentyl)-amino-4-oxopyrimidine [cytosol]
   Genes: GCH1

19. (No1) (HMR_4817No1)
   2,5-diamino-6-(5-triphosphoryl-3,4-trihydroxy-2-oxopentyl)-amino-4-oxopyrimidine [cytosol] + 0.0071225 prot_P30793 [extracellular] -> 6-[(1S,2R)-1,2-dihydroxy-3-triphosphooxypropyl]-7,8-dihydropterin [cytosol] + H2O [cytosol]
   Genes: GCH1

20. (No1) (HMR_4835No1)
   2,5-diamino-6-(5-triphosphoryl-3,4-trihydroxy-2-oxopentyl)-amino-4-oxopyrimidine [cytosol] + 0.0071225 prot_P30793 [extracellular] -> 2,5-diaminopyrimidine nucleoside triphosphate [cytosol]
   Genes: GCH1

21. (No1) (HMR_4833No1)
   2,5-diaminopyrimidine nucleoside triphosphate [cytosol] + formate [cytosol] + H+ [cytosol] + 0.0071225 prot_P30793 [extracellular] -> formamidopyrimidine nucleoside triphosphate [cytosol] + H2O [cytosol]
   Genes: GCH1

22. (reversible) (No1) (HMR_4833_REVNo1)
   formamidopyrimidine nucleoside triphosphate [cytosol] + H2O [cytosol] + 0.0071225 prot_P30793 [extracellular] -> 2,5-diaminopyrimidine nucleoside triphosphate [cytosol] + formate [cytosol] + H+ [cytosol]
   Genes: GCH1

23. (reversible) (No1) (HMR_4835_REVNo1)
   2,5-diaminopyrimidine nucleoside triphosphate [cytosol] + 0.0071225 prot_P30793 [extracellular] -> 2,5-diamino-6-(5-triphosphoryl-3,4-trihydroxy-2-oxopentyl)-amino-4-oxopyrimidine [cytosol]
   Genes: GCH1

24. (No1) (HMR_4162No1)
   GTP [nucleus] + H2O [nucleus] + 0.0071225 prot_P30793 [extracellular] -> 6-[(1S,2R)-1,2-dihydroxy-3-triphosphooxypropyl]-7,8-dihydropterin [nucleus] + formate [nucleus] + H+ [nucleus]
   Genes: GCH1

25. (No1) (HMR_8738No1)
   6-[(1S,2R)-1,2-dihydroxy-3-triphosphooxypropyl]-7,8-dihydropterin [nucleus] + 0.0086806 prot_Q03393 [extracellular] -> 6-pyruvoyltetrahydropterin [nucleus] + triphosphate [nucleus]
   Genes: PTS

26. (No1) (HMR_8739No1)
   6-pyruvoyltetrahydropterin [nucleus] + 2 H+ [nucleus] + 2 NADPH [nucleus] + 0.00017253 prot_P35270 [extracellular] -> 2 NADP+ [nucleus] + tetrahydrobiopterin [nucleus]
   Genes: SPR

27. (reversible) (No1) (HMR_4818_REVNo1)
   6-[(1S,2R)-1,2-dihydroxy-3-triphosphooxypropyl]-7,8-dihydropterin [nucleus] + H2O [nucleus] + 0.0071225 prot_P30793 [extracellular] -> 2,5-diamino-6-(5-triphosphoryl-3,4-trihydroxy-2-oxopentyl)-amino-4-oxopyrimidine [nucleus]
   Genes: GCH1

28. (No1) (HMR_4818No1)
   2,5-diamino-6-(5-triphosphoryl-3,4-trihydroxy-2-oxopentyl)-amino-4-oxopyrimidine [nucleus] + 0.0071225 prot_P30793 [extracellular] -> 6-[(1S,2R)-1,2-dihydroxy-3-triphosphooxypropyl]-7,8-dihydropterin [nucleus] + H2O [nucleus]
   Genes: GCH1

29. (No1) (HMR_4836No1)
   2,5-diamino-6-(5-triphosphoryl-3,4-trihydroxy-2-oxopentyl)-amino-4-oxopyrimidine [nucleus] + 0.0071225 prot_P30793 [extracellular] -> 2,5-diaminopyrimidine nucleoside triphosphate [nucleus]
   Genes: GCH1

30. (No1) (HMR_4834No1)
   2,5-diaminopyrimidine nucleoside triphosphate [nucleus] + formate [nucleus] + H+ [nucleus] + 0.0071225 prot_P30793 [extracellular] -> formamidopyrimidine nucleoside triphosphate [nucleus] + H2O [nucleus]
   Genes: GCH1

31. (reversible) (No1) (HMR_4834_REVNo1)
   formamidopyrimidine nucleoside triphosphate [nucleus] + H2O [nucleus] + 0.0071225 prot_P30793 [extracellular] -> 2,5-diaminopyrimidine nucleoside triphosphate [nucleus] + formate [nucleus] + H+ [nucleus]
   Genes: GCH1

32. (reversible) (No1) (HMR_4836_REVNo1)
   2,5-diaminopyrimidine nucleoside triphosphate [nucleus] + 0.0071225 prot_P30793 [extracellular] -> 2,5-diamino-6-(5-triphosphoryl-3,4-trihydroxy-2-oxopentyl)-amino-4-oxopyrimidine [nucleus]
   Genes: GCH1

33. (No1) (HMR_4169No1)
   GTP [cytosol] + H2O [cytosol] + 0.0071225 prot_P30793 [extracellular] -> formamidopyrimidine nucleoside triphosphate [cytosol]
   Genes: GCH1

34. (No1) (HMR_4170No1)
   GTP [nucleus] + H2O [nucleus] + 0.0071225 prot_P30793 [extracellular] -> formamidopyrimidine nucleoside triphosphate [nucleus]
   Genes: GCH1

35. (arm) (arm_HMR_4539)
   4alpha-hydroxytetrahydrobiopterin -> pmet_HMR_4539  (cytosol)
   Genes: PCBD2 or PCBD1

36. (No1) (HMR_4539No1)
   pmet_HMR_4539 [cytosol] + 1.1574e-05 prot_Q9H0N5 [extracellular] -> H2O [cytosol] + O2-4a-cyclic-tetrahydrobiopterin [cytosol]
   Genes: PCBD2

37. (arm) (arm_HMR_4541)
   O2-4a-cyclic-tetrahydrobiopterin -> pmet_HMR_4541  (cytosol)
   Genes: PCBD2 or PCBD1

38. (No1) (HMR_4541No1)
   1.1574e-05 prot_Q9H0N5 [extracellular] + pmet_HMR_4541 [cytosol] -> quinonoid dihydrobiopterin [cytosol]
   Genes: PCBD2

39. (reversible) (arm) (arm_HMR_4541_REV)
   quinonoid dihydrobiopterin -> pmet_HMR_4541_REV  (cytosol)
   Genes: PCBD2 or PCBD1

40. (reversible) (No1) (HMR_4541_REVNo1)
   1.1574e-05 prot_Q9H0N5 [extracellular] + pmet_HMR_4541_REV [cytosol] -> O2-4a-cyclic-tetrahydrobiopterin [cytosol]
   Genes: PCBD2

41. (reversible) (arm) (arm_HMR_4539_REV)
   H2O + O2-4a-cyclic-tetrahydrobiopterin -> pmet_HMR_4539_REV  (cytosol)
   Genes: PCBD2 or PCBD1

42. (reversible) (No1) (HMR_4539_REVNo1)
   1.1574e-05 prot_Q9H0N5 [extracellular] + pmet_HMR_4539_REV [cytosol] -> 4alpha-hydroxytetrahydrobiopterin [cytosol]
   Genes: PCBD2

43. (arm) (arm_HMR_4543)
   4alpha-hydroxytetrahydrobiopterin -> pmet_HMR_4543  (cytosol)
   Genes: PCBD2 or PCBD1

44. (No1) (HMR_4543No1)
   1.1574e-05 prot_Q9H0N5 [extracellular] + pmet_HMR_4543 [cytosol] -> H2O [cytosol] + quinonoid dihydrobiopterin [cytosol]
   Genes: PCBD2

45. (reversible) (arm) (arm_HMR_4543_REV)
   H2O + quinonoid dihydrobiopterin -> pmet_HMR_4543_REV  (cytosol)
   Genes: PCBD2 or PCBD1

46. (reversible) (No1) (HMR_4543_REVNo1)
   1.1574e-05 prot_Q9H0N5 [extracellular] + pmet_HMR_4543_REV [cytosol] -> 4alpha-hydroxytetrahydrobiopterin [cytosol]
   Genes: PCBD2

47. (arm) (arm_HMR_8538)
   4alpha-hydroxytetrahydrobiopterin -> pmet_HMR_8538  (cytosol)
   Genes: PCBD2 or PCBD1

48. (No1) (HMR_8538No1)
   1.1574e-05 prot_Q9H0N5 [extracellular] + pmet_HMR_8538 [cytosol] -> dihydrobiopterin [cytosol] + H2O [cytosol]
   Genes: PCBD2

49. (No2) (HMR_8538No2)
   1.1574e-05 prot_P61457 [extracellular] + pmet_HMR_8538 [cytosol] -> dihydrobiopterin [cytosol] + H2O [cytosol]
   Genes: PCBD1

50. (reversible) (No2) (HMR_4543_REVNo2)
   1.1574e-05 prot_P61457 [extracellular] + pmet_HMR_4543_REV [cytosol] -> 4alpha-hydroxytetrahydrobiopterin [cytosol]
   Genes: PCBD1

51. (No2) (HMR_4543No2)
   1.1574e-05 prot_P61457 [extracellular] + pmet_HMR_4543 [cytosol] -> H2O [cytosol] + quinonoid dihydrobiopterin [cytosol]
   Genes: PCBD1

52. (reversible) (No2) (HMR_4539_REVNo2)
   1.1574e-05 prot_P61457 [extracellular] + pmet_HMR_4539_REV [cytosol] -> 4alpha-hydroxytetrahydrobiopterin [cytosol]
   Genes: PCBD1

53. (reversible) (No2) (HMR_4541_REVNo2)
   1.1574e-05 prot_P61457 [extracellular] + pmet_HMR_4541_REV [cytosol] -> O2-4a-cyclic-tetrahydrobiopterin [cytosol]
   Genes: PCBD1

54. (No2) (HMR_4541No2)
   1.1574e-05 prot_P61457 [extracellular] + pmet_HMR_4541 [cytosol] -> quinonoid dihydrobiopterin [cytosol]
   Genes: PCBD1

55. (No2) (HMR_4539No2)
   pmet_HMR_4539 [cytosol] + 1.1574e-05 prot_P61457 [extracellular] -> H2O [cytosol] + O2-4a-cyclic-tetrahydrobiopterin [cytosol]
   Genes: PCBD1

56. (arm) (arm_HMR_4540)
   4alpha-hydroxytetrahydrobiopterin -> pmet_HMR_4540  (nucleus)
   Genes: PCBD2 or PCBD1

57. (No1) (HMR_4540No1)
   1.1574e-05 prot_Q9H0N5 [extracellular] + pmet_HMR_4540 [nucleus] -> H2O [nucleus] + O2-4a-cyclic-tetrahydrobiopterin [nucleus]
   Genes: PCBD2

58. (arm) (arm_HMR_4542)
   O2-4a-cyclic-tetrahydrobiopterin -> pmet_HMR_4542  (nucleus)
   Genes: PCBD2 or PCBD1

59. (No1) (HMR_4542No1)
   1.1574e-05 prot_Q9H0N5 [extracellular] + pmet_HMR_4542 [nucleus] -> quinonoid dihydrobiopterin [nucleus]
   Genes: PCBD2

60. (reversible) (arm) (arm_HMR_4542_REV)
   quinonoid dihydrobiopterin -> pmet_HMR_4542_REV  (nucleus)
   Genes: PCBD2 or PCBD1

61. (reversible) (No1) (HMR_4542_REVNo1)
   1.1574e-05 prot_Q9H0N5 [extracellular] + pmet_HMR_4542_REV [nucleus] -> O2-4a-cyclic-tetrahydrobiopterin [nucleus]
   Genes: PCBD2

62. (reversible) (arm) (arm_HMR_4540_REV)
   H2O + O2-4a-cyclic-tetrahydrobiopterin -> pmet_HMR_4540_REV  (nucleus)
   Genes: PCBD2 or PCBD1

63. (reversible) (No1) (HMR_4540_REVNo1)
   1.1574e-05 prot_Q9H0N5 [extracellular] + pmet_HMR_4540_REV [nucleus] -> 4alpha-hydroxytetrahydrobiopterin [nucleus]
   Genes: PCBD2

64. (arm) (arm_HMR_4544)
   4alpha-hydroxytetrahydrobiopterin -> pmet_HMR_4544  (nucleus)
   Genes: PCBD2 or PCBD1

65. (No1) (HMR_4544No1)
   1.1574e-05 prot_Q9H0N5 [extracellular] + pmet_HMR_4544 [nucleus] -> H2O [nucleus] + quinonoid dihydrobiopterin [nucleus]
   Genes: PCBD2

66. (reversible) (arm) (arm_HMR_4544_REV)
   H2O + quinonoid dihydrobiopterin -> pmet_HMR_4544_REV  (nucleus)
   Genes: PCBD2 or PCBD1

67. (reversible) (No1) (HMR_4544_REVNo1)
   1.1574e-05 prot_Q9H0N5 [extracellular] + pmet_HMR_4544_REV [nucleus] -> 4alpha-hydroxytetrahydrobiopterin [nucleus]
   Genes: PCBD2

68. (reversible) (No2) (HMR_4544_REVNo2)
   1.1574e-05 prot_P61457 [extracellular] + pmet_HMR_4544_REV [nucleus] -> 4alpha-hydroxytetrahydrobiopterin [nucleus]
   Genes: PCBD1

69. (No2) (HMR_4544No2)
   1.1574e-05 prot_P61457 [extracellular] + pmet_HMR_4544 [nucleus] -> H2O [nucleus] + quinonoid dihydrobiopterin [nucleus]
   Genes: PCBD1

70. (reversible) (No2) (HMR_4540_REVNo2)
   1.1574e-05 prot_P61457 [extracellular] + pmet_HMR_4540_REV [nucleus] -> 4alpha-hydroxytetrahydrobiopterin [nucleus]
   Genes: PCBD1

71. (reversible) (No2) (HMR_4542_REVNo2)
   1.1574e-05 prot_P61457 [extracellular] + pmet_HMR_4542_REV [nucleus] -> O2-4a-cyclic-tetrahydrobiopterin [nucleus]
   Genes: PCBD1

72. (No2) (HMR_4542No2)
   1.1574e-05 prot_P61457 [extracellular] + pmet_HMR_4542 [nucleus] -> quinonoid dihydrobiopterin [nucleus]
   Genes: PCBD1

73. (No2) (HMR_4540No2)
   1.1574e-05 prot_P61457 [extracellular] + pmet_HMR_4540 [nucleus] -> H2O [nucleus] + O2-4a-cyclic-tetrahydrobiopterin [nucleus]
   Genes: PCBD1

Genes: GCH1, PTS, SPR, QDPR, PCBD2, PCBD1, ALPL, ALPP, ALPG, ALPI, TPH1, TPH2